One subsystem of 322505.0 (lanl/friendlyNets), a genome-scale metabolic model of Sharpea azabuensis: 12 reactions and 10 genes.
The model file names no subsystems; reactions are grouped by the subsystem or pathway that their identifiers have in BiGG, VMH, KEGG or MetaCyc, so a group may be only a fragment of its pathway.

reaction | equation | compartment | EC | gene rule | PMID
N-Ribosylnicotinamide:orthophosphate ribosyltransferase | N-Ribosylnicotinamide + Phosphate <=> H+ + Nicotinamide + Ribose 1-phosphate | cytosol | 2.4.2.1 | SFE21836.1 or SFE14425.1 | -
Nicotinamide amidohydrolase | Nicotinamide + H2O => Niacin + NH3 | cytosol | 3.5.1.19, 3.5.1.4 | SFE33592.1 | -
nicotinic acid mononucleotide pyrophosphorylase | H2O + ATP + PRPP + Niacin => ADP + Phosphate + PPi + H+ + Nicotinate ribonucleotide | cytosol | 2.4.2.11, 6.3.4.21 | SFE31794.1 | -
Nicotinamide-D-ribonucleotide amidohydrolase | Nicotinamide ribonucleotide + H2O <=> Nicotinate ribonucleotide + NH3 | cytosol | 3.5.1.42 | SFE27522.1 | -
ATP:nicotinamide-nucleotide adenylyltransferase | ATP + Nicotinate ribonucleotide <=> Deamido-NAD + PPi | cytosol | 2.7.7.1, 2.7.7.18 | SFD44967.1 | -
deamido-NAD+:ammonia ligase (AMP-forming) | ATP + NH3 + Deamido-NAD => NAD + PPi + AMP + 2 H+ | cytosol | 6.3.1.5, 6.3.5.1 | SFE30760.1 | -
Nicotinate D-ribonucleotide:diphosphate phosphoribosyltransferase | PPi + Nicotinate ribonucleotide <=> PRPP + Niacin | cytosol | 2.4.2.11 | SFE31794.1 | -
Nicotinate D-ribonucleoside:orthophosphate ribosyltransferase | Nicotinate D-ribonucleoside + Phosphate <=> H+ + Niacin + Ribose 1-phosphate | cytosol | 2.4.2.1 | SFE21836.1 or SFE14425.1 | -
NAD+ phosphohydrolase | H2O + NAD => AMP + 2 H+ + Nicotinamide ribonucleotide | cytosol | 3.6.1.22, 3.6.1.9 | SFD86102.1 or SFE26762.1 | -
ATP:nicotinamide-nucleotide adenylyltransferase | ATP + Nicotinamide ribonucleotide => NAD + PPi | cytosol | 2.7.7.1, 2.7.7.18 | SFD44967.1 | -
ATP:NAD+ 2'-phosphotransferase | ATP + NAD => NADP + ADP + H+ | cytosol | 2.7.1.23 | SFE22121.1 | -
NADP+ 2'-phosphohydrolase | H2O + NADP => NAD + Phosphate | cytosol | 3.1.3.-, 3.1.3.2 | - | -

Genes: SFE27522.1, SFE33592.1, SFD44967.1, SFE21836.1, SFE14425.1, SFE31794.1, SFD86102.1, SFE26762.1, SFE22121.1, SFE30760.1

Subsystem: Nicotinate and nicotinamide metabolism